Cardiolipin Biosynthesis CL(i-13:0/i-22:0/i-22:0/i-19:0) (SMP0060479, PW061429)

Organism: Homo sapiens
Category: Disease

Reactions
1. NADH + Dihydroxyacetone phosphate + Hydrogen Ion => NAD + Glycerol 3-phosphate; catalysed by Glycerol-3-phosphate dehydrogenase [NAD(+)], cytoplasmic (GPD1)
2. Isotridecanoyl-CoA + Glycerol 3-phosphate => Coenzyme A + LPA(i-13:0/0:0); catalysed by Glycerol-3-phosphate acyltransferase 1, mitochondrial (GPAM)
3. LPA(i-13:0/0:0) + Isodocosanoyl-CoA => Coenzyme A + PA(i-13:0/i-22:0); catalysed by 1-acyl-sn-glycerol-3-phosphate acyltransferase epsilon (AGPAT5)
4. Cytidine triphosphate + PA(i-13:0/i-22:0) => CDP-DG(i-13:0/i-22:0) + Pyrophosphate; catalysed by Phosphatidate cytidylyltransferase 2 (CDS2); EC 2.7.7.41
5. CDP-DG(i-13:0/i-22:0) + Glycerol 3-phosphate => Cytidine monophosphate + PGP(i-13:0/i-22:0); catalysed by CDP-diacylglycerol--glycerol-3-phosphate 3-phosphatidyltransferase, mitochondrial (PGS1); EC 2.7.8.5
6. Water + PGP(i-13:0/i-22:0) => PG(i-13:0/i-22:0) + Phosphate; catalysed by Phosphatidylglycerophosphatase and protein-tyrosine phosphatase 1 (PTPMT1)
7. PG(i-13:0/i-22:0) + CDP-DG(i-22:0/i-19:0) => Cytidine monophosphate + CL(i-13:0/i-22:0/i-22:0/i-19:0); catalysed by Cardiolipin synthase (CRLS1)

Linked pathways
Glycolysis via Dihydroxyacetone phosphate

Proteins
Phosphatidate cytidylyltransferase 2 (CDS2, O95674); Cardiolipin synthase (CRLS1, Q9UJA2); CDP-diacylglycerol--glycerol-3-phosphate 3-phosphatidyltransferase, mitochondrial (PGS1, Q32NB8); Glycerol-3-phosphate acyltransferase 1, mitochondrial (GPAM, Q9HCL2); Glycerol-3-phosphate dehydrogenase [NAD(+)], cytoplasmic (GPD1, P21695); Phosphatidylglycerophosphatase and protein-tyrosine phosphatase 1 (PTPMT1, Q8WUK0); 1-acyl-sn-glycerol-3-phosphate acyltransferase epsilon (AGPAT5, Q9NUQ2)

Metabolites
CDP-DG(i-13:0/i-22:0); CDP-DG(i-22:0/i-19:0); CL(i-13:0/i-22:0/i-22:0/i-19:0); Coenzyme A; Cytidine monophosphate; Cytidine triphosphate; Dihydroxyacetone phosphate; Glycerol 3-phosphate; Hydrogen Ion; Isodocosanoyl-CoA; Isotridecanoyl-CoA; LPA(i-13:0/0:0); NAD; NADH; PA(i-13:0/i-22:0); PG(i-13:0/i-22:0); PGP(i-13:0/i-22:0); Phosphate; Pyrophosphate; Water

Description
Cardiolipin (CL) is an important component of the inner mitochondrial membrane where it constitutes about 20% of the total lipid composition. It is essential for the optimal function of numerous enzymes that are involved in mitochondrial energy metabolism. (Wikipedia) Cardiolipin biosynthesis occurs mainly in the mitochondria, but there also exists an alternative synthesis route for CDP-diacylglycerol that takes place in the endoplasmic reticulum. This second route may supplement this pathway. All membrane-localized enzymes are coloured dark green in the image. First, dihydroxyacetone phosphate (or glycerone phosphate) from glycolysis is used by the cytosolic enzyme glycerol-3-phosphate dehydrogenase [NAD(+)] to synthesize sn-glycerol 3-phosphate. Second, the mitochondrial outer membrane enzyme glycerol-3-phosphate acyltransferase esterifies an acyl-group to the sn-1 position of sn-glycerol 3-phosphate to form 1-acyl-sn-glycerol 3-phosphate (lysophosphatidic acid or LPA). Third, the enzyme 1-acyl-sn-glycerol-3-phosphate acyltransferase converts LPA into phosphatidic acid (PA or 1,2-diacyl-sn-glycerol 3-phosphate) by esterifying an acyl-group to the sn-2 position of the glycerol backbone. PA is then transferred to the inner mitochondrial membrane to continue cardiolipin synthesis. Fourth, magnesium-dependent phosphatidate cytidylyltransferase catalyzes the conversion of PA into CDP-diacylglycerol. Fifth, CDP-diacylglycerol--glycerol-3-phosphate 3-phosphatidyltransferase synthesizes phosphatidylglycerophosphate (PGP). Sixth, phosphatidylglycerophosphatase and protein-tyrosine phosphatase dephosphorylates PGP to form phosphatidylglycerol (PG). Last, cardiolipin synthase catalyzes the synthesis of cardiolipin by transferring a phosphatidyl group from a second CDP-diacylglycerol to PG. It requires a divalent metal cation cofactor. Newly synthesized cardiolipins undergo remodeling, a process carried out by the enzyme tafazzin. A mutated tafazzin gene disrupts this post-synthetic remodeling and causes Barth syndrome (BTHS), an X-linked human disease (PMID: 16973164). BTHS patients seem to lack acyl specificity and consequently, many potential cardiolipin species can exist (PMID: 16226238).

References
PMID 16678169, PMID 21173190, PMID 22409430, PMID 18238778, PMID 16460752, PMID 24549054, PMID 7772607, PMID 14702039, PMID 17974005